One subsystem of Path2Models BMID000000140500, a genome-scale metabolic model of Bacillus cereus var. anthracis (strain CI): 3 reactions and 2 genes.
The model assigns no subsystems; reactions are grouped by the KEGG pathway of their KEGG reaction, so a group may be only a fragment of its pathway. Arrows are two-way because the pipeline did not curate directions.

reaction | equation | compartment | EC | gene rule | PMID
CDP-choline:N-acylsphingosine cholinephosphotransferase | H(+) + CMP + N-acyl-sphingosylphosphocholine <=> N-acylsphingosine + CDP-choline(1-) | intracellular | 2.7.8.3 | BACI_c06860 | -
Sphingomyelin cholinephosphohydrolase | H2O + N-acyl-sphingosylphosphocholine <=> H(+) + N-acylsphingosine + choline phosphate | intracellular | 3.1.4.12, 3.1.4.3 | BACI_c06860 or MetaCyc_GHO7_670_MONOMER | -
ceramide:phosphatidylcholine cholinephosphotransferase | N-acylsphingosine + a 1,2-diacyl-sn-glycero-3-phosphocholine <=> N-acyl-sphingosylphosphocholine + 1,2-diacyl-sn-glycerol | intracellular | 2.7.8.27, 2.7.8.3 | BACI_c06860 | -

Genes: BACI_c06860, MetaCyc_GHO7_670_MONOMER

Subsystem: Sphingolipid metabolism